# Metabolic pathways - Geobacter sp. FeAm09 (part 4 of 5)
KEGG pathway gef01100
Organism: Geobacter sp. FeAm09 (Prokaryotes > Bacteria > Thermodesulfobacteriota > Geobacter)
The steps and any description are KEGG's general ones. This genome's genes are matched to them by orthology.

Further reactions
- Dihydropteroate <=> Dihydrofolate. ATP + Dihydropteroate + L-Glutamate <=> ADP + Orthophosphate + Dihydrofolate (R02237, EC 6.3.2.12, 6.3.2.17). Catalysed by dihydrofolate synthase / folylpolyglutamate synthase: FO488_06330.
- 5'-Methylthioadenosine <=> 5-Methylthio-D-ribose. 5'-Methylthioadenosine + H2O <=> Adenine + 5-Methylthio-D-ribose (R01401, EC 3.2.2.9). Catalysed by adenosylhomocysteine nucleosidase: FO488_18655.
- 5'-Methylthioadenosine <=> S-Methyl-5-thio-D-ribose 1-phosphate. 5'-Methylthioadenosine + Orthophosphate <=> Adenine + S-Methyl-5-thio-D-ribose 1-phosphate (R01402, EC 2.4.2.28). Catalysed by 5'-methylthioadenosine phosphorylase: mtnP (FO488_18580); purine-nucleoside/S-methyl-5'-thioadenosine phosphorylase / adenosine deaminase: pgeF.
- S-Methyl-5-thio-D-ribose 1-phosphate <=> S-Methyl-5-thio-D-ribulose 1-phosphate (R04420, EC 5.3.1.23). Catalysed by methylthioribose-1-phosphate isomerase: mtnA (FO488_16590).
- Cobalt-sirohydrochlorin <=> Cobalt-factor III. Cobalt-sirohydrochlorin + S-Adenosyl-L-methionine <=> Cobalt-factor III + S-Adenosyl-L-homocysteine (R05808, EC 2.1.1.151). Catalysed by precorrin-2/cobalt-factor-2 C20-methyltransferase: cobI (FO488_16785).
- Cobalt-precorrin 4 <=> Cobalt-precorrin 5A. Cobalt-precorrin 4 + S-Adenosyl-L-methionine <=> Cobalt-precorrin 5A + S-Adenosyl-L-homocysteine (R05810, EC 2.1.1.271). Catalysed by precorrin-4/cobalt-precorrin-4 C11-methyltransferase: cobM (FO488_00635).
- Cobalt-precorrin 5A <=> Cobalt-precorrin 5B. Cobalt-precorrin 5A + H2O <=> Cobalt-precorrin 5B + Acetaldehyde (R07772, EC 3.7.1.12). Catalysed by cobalt-precorrin 5A hydrolase: FO488_00640.
- Cobalt-precorrin 5B <=> Cobalt-precorrin 6. Cobalt-precorrin 5B + S-Adenosyl-L-methionine <=> Cobalt-precorrin 6 + S-Adenosyl-L-homocysteine (R07773, EC 2.1.1.195). Catalysed by cobalt-precorrin-5B (C1)-methyltransferase: cbiD (FO488_06145).
- Cobalt-dihydro-precorrin 6 <=> Cobalt-precorrin 7. Cobalt-dihydro-precorrin 6 + S-Adenosyl-L-methionine <=> Cobalt-precorrin 7 + S-Adenosyl-L-homocysteine + CO2 (R07774, EC 2.1.1.196). Catalysed by precorrin-6B C5,15-methyltransferase / cobalt-precorrin-6B C5,C15-methyltransferase: cbiE (FO488_16790).
- Cobalt-precorrin 7 <=> Cobalt-precorrin 8. Cobalt-precorrin 7 + S-Adenosyl-L-methionine <=> Cobalt-precorrin 8 + S-Adenosyl-L-homocysteine (R07775, EC 2.1.1.289). Catalysed by precorrin-6B C5,15-methyltransferase / cobalt-precorrin-6B C5,C15-methyltransferase: cbiE.
- Cobalt-precorrin 8 <=> Cobyrinate (R05814, EC 5.4.99.60). Catalysed by precorrin-8X/cobalt-precorrin-8 methylmutase: FO488_06150.
- trans-Anhydromevalonate 5-phosphate <=> Isopentenyl phosphate. trans-Anhydromevalonate 5-phosphate <=> Isopentenyl phosphate + CO2 (R12895, EC 4.1.1.126). Catalysed by flavin prenyltransferase: FO488_18960.
- 5-Oxopentanoate <=> Glutarate. 5-Oxopentanoate + NAD+ + H2O <=> Glutarate + NADH + H+ (R02401, EC 1.2.1.20). Catalysed by succinate-semialdehyde dehydrogenase / glutarate-semialdehyde dehydrogenase: gabD (FO488_12025).
- (S)-2-Hydroxyglutarate <=> 2-Oxoglutarate. (S)-2-Hydroxyglutarate + Quinone <=> 2-Oxoglutarate + Hydroquinone (R12217, EC 1.1.5.13). Catalysed by (S)-2-hydroxyglutarate dehydrogenase: lhgO (FO488_03520).
- Glutaryl-CoA <=> Crotonoyl-CoA. Glutaryl-CoA + Electron-transferring flavoprotein <=> Crotonoyl-CoA + Reduced electron-transferring flavoprotein + CO2 (R02488, EC 1.3.8.6). Catalysed by glutaryl-CoA dehydrogenase: FO488_00260.
- Precorrin 2 <=> Precorrin 3A. S-Adenosyl-L-methionine + Precorrin 2 <=> S-Adenosyl-L-homocysteine + Precorrin 3A + H+ (R03948, EC 2.1.1.130). Catalysed by precorrin-2/cobalt-factor-2 C20-methyltransferase: cobI.
- Precorrin 4 <=> Precorrin 5. S-Adenosyl-L-methionine + Precorrin 4 <=> S-Adenosyl-L-homocysteine + Precorrin 5 (R05181, EC 2.1.1.133). Catalysed by precorrin-4/cobalt-precorrin-4 C11-methyltransferase: cobM.
- Precorrin 6Y <=> Precorrin 8X. 2 S-Adenosyl-L-methionine + Precorrin 6Y <=> 2 S-Adenosyl-L-homocysteine + Precorrin 8X + CO2 (R05149, EC 2.1.1.132). Catalysed by precorrin-6B C5,15-methyltransferase / cobalt-precorrin-6B C5,C15-methyltransferase: cbiE.
- Precorrin 8X <=> Hydrogenobyrinate (R05177, EC 5.4.99.61). Catalysed by precorrin-8X/cobalt-precorrin-8 methylmutase: FO488_06150.
- alpha-D-Glucose 6-phosphate <=> beta-D-Glucose 6-phosphate (R02739, EC 5.3.1.9). Catalysed by glucose-6-phosphate isomerase: FO488_08420.
- 2-Phosphoglycolate <=> Glycolate. 2-Phosphoglycolate + H2O <=> Glycolate + Orthophosphate (R01334, EC 3.1.3.18). Catalysed by phosphoglycolate phosphatase: FO488_12210.
- Glycolate + Oxygen <=> Glyoxylate + Hydrogen peroxide (R00475, EC 1.1.3.15). Catalysed by glycolate dehydrogenase FAD-linked subunit: FO488_01435, FO488_03940; glycolate dehydrogenase iron-sulfur subunit: FO488_03945, FO488_16420.
- Uridine <=> alpha-D-Ribose 1-phosphate. Uridine + Orthophosphate <=> Uracil + alpha-D-Ribose 1-phosphate (R01876, EC 2.4.2.2). Catalysed by purine/pyrimidine-nucleoside phosphorylase: FO488_01745.
- Demethylmenaquinol <=> Menaquinol. Demethylmenaquinol + S-Adenosyl-L-methionine <=> Menaquinol + S-Adenosyl-L-homocysteine (R09736, EC 2.1.1.163). Catalysed by demethylmenaquinone methyltransferase / 2-methoxy-6-polyprenyl-1,4-benzoquinol methylase: ubiE (FO488_14240).
- 4-Hydroxybenzoate + all-trans-Polyprenyl diphosphate <=> 4-Hydroxy-3-polyprenylbenzoate. all-trans-Polyprenyl diphosphate + 4-Hydroxybenzoate <=> 4-Hydroxy-3-polyprenylbenzoate + Diphosphate (R05000, EC 2.5.1.39). Catalysed by 4-hydroxybenzoate polyprenyltransferase: FO488_18955.
- 4-Hydroxy-3-polyprenylbenzoate <=> 2-Polyprenylphenol. 2-Polyprenylphenol + CO2 <=> 4-Hydroxy-3-polyprenylbenzoate (R04985, EC 4.1.1.98). Catalysed by 4-hydroxy-3-polyprenylbenzoate decarboxylase: FO488_09495, FO488_18950; flavin prenyltransferase: FO488_18960.
- 2-Methoxy-6-all-trans-polyprenyl-1,4-benzoquinol <=> 5-Methoxy-2-methyl-3-(all-trans-polyprenyl)benzene-1,4-diol. S-Adenosyl-L-methionine + 2-Methoxy-6-all-trans-polyprenyl-1,4-benzoquinol <=> S-Adenosyl-L-homocysteine + 5-Methoxy-2-methyl-3-(all-trans-polyprenyl)benzene-1,4-diol (R09737, EC 2.1.1.201). Catalysed by demethylmenaquinone methyltransferase / 2-methoxy-6-polyprenyl-1,4-benzoquinol methylase: ubiE.
- N-Succinyl-2-L-amino-6-oxoheptanedioate <=> N-Succinyl-LL-2,6-diaminoheptanedioate. N-Succinyl-LL-2,6-diaminoheptanedioate + 2-Oxoglutarate <=> N-Succinyl-2-L-amino-6-oxoheptanedioate + L-Glutamate (R04475, EC 2.6.1.17). Catalysed by acetylornithine/N-succinyldiaminopimelate aminotransferase: FO488_09805, FO488_15645.
- Phenylacetic acid <=> Phenylacetyl-CoA. ATP + Phenylacetic acid + CoA <=> AMP + Diphosphate + Phenylacetyl-CoA (R02539, EC 6.2.1.30). Catalysed by phenylacetate-CoA ligase: FO488_09140, FO488_09985, FO488_10965.
- Coproporphyrinogen III <=> Coproporphyrin III. Coproporphyrinogen III + 3 Oxygen <=> Coproporphyrin III + 3 Hydrogen peroxide (R04178, EC 1.3.3.15). Catalysed by protoporphyrinogen/coproporphyrinogen III oxidase: hemG.
- (Z)-But-2-ene-1,2,3-tricarboxylate <=> (2S,3R)-3-Hydroxybutane-1,2,3-tricarboxylate. (2S,3R)-3-Hydroxybutane-1,2,3-tricarboxylate <=> (Z)-But-2-ene-1,2,3-tricarboxylate + H2O (R04425, EC 4.2.1.99). Catalysed by aconitate hydratase 2 / 2-methylisocitrate dehydratase: FO488_09090; aconitate hydratase A / 2-methylisocitrate dehydratase: FO488_10985.
- L-Leucine <=> 4-Methyl-2-oxopentanoate. L-Leucine + 2-Oxoglutarate <=> 4-Methyl-2-oxopentanoate + L-Glutamate (R01090, EC 2.6.1.42). Catalysed by branched-chain amino acid aminotransferase: FO488_10400.
- Oxaloacetate <=> L-Aspartate. L-Aspartate + 2-Oxoglutarate <=> Oxaloacetate + L-Glutamate (R00355, EC 2.6.1.1). Catalysed by aspartate aminotransferase: FO488_07595.
- Coenzyme M 7-mercaptoheptanoylthreonine-phosphate heterodisulfide <=> Coenzyme B + Coenzyme M. Coenzyme B + Coenzyme M + 2 Oxidized ferredoxin <=> Coenzyme M 7-mercaptoheptanoylthreonine-phosphate heterodisulfide + 2 Reduced ferredoxin + 2 H+ (R11931, EC 1.8.7.3). Catalysed by heterodisulfide reductase subunit C2: FO488_02645.
- Coenzyme M 7-mercaptoheptanoylthreonine-phosphate heterodisulfide <=> Coenzyme B + Coenzyme M. Coenzyme B + Coenzyme M + 2 Coenzyme F420 + 2 Reduced ferredoxin + 2 H+ <=> Coenzyme M 7-mercaptoheptanoylthreonine-phosphate heterodisulfide + 2 Reduced coenzyme F420 + 2 Oxidized ferredoxin (R11928, EC 1.8.98.4). Catalysed by heterodisulfide reductase subunit C2: FO488_02645.
- Coenzyme M 7-mercaptoheptanoylthreonine-phosphate heterodisulfide <=> Coenzyme B + Coenzyme M. Coenzyme B + Coenzyme M + 2 Reduced ferredoxin + 2 H+ <=> Coenzyme M 7-mercaptoheptanoylthreonine-phosphate heterodisulfide + 2 Oxidized ferredoxin + 2 Hydrogen (R11943, EC 1.8.98.5). Catalysed by heterodisulfide reductase subunit C2: FO488_02645; F420-non-reducing hydrogenase large subunit: FO488_01245; F420-non-reducing hydrogenase iron-sulfur subunit: FO488_01230, FO488_02630; F420-non-reducing hydrogenase small subunit: FO488_01250.
- Coenzyme M 7-mercaptoheptanoylthreonine-phosphate heterodisulfide <=> Coenzyme B + Coenzyme M. Coenzyme B + Coenzyme M + 2 Reduced ferredoxin + 2 CO2 + 2 H+ <=> Coenzyme M 7-mercaptoheptanoylthreonine-phosphate heterodisulfide + 2 Oxidized ferredoxin + 2 Formate (R11944, EC 1.8.98.6). Catalysed by heterodisulfide reductase subunit C2: FO488_02645; F420-non-reducing hydrogenase iron-sulfur subunit: FO488_01230, FO488_02630.
- N-Acetyl-L-citrulline <=> L-Citrulline. N-Acetyl-L-citrulline + H2O <=> Acetate + L-Citrulline (R09107, EC 3.5.1.16). Catalysed by acetylornithine deacetylase: FO488_15145.
- Anthraniloyl-CoA <=> 2-Methylquinolin-4-ol. Anthraniloyl-CoA + 2 Malonyl-CoA <=> 2-Methylquinolin-4-ol + 3 CO2 + 3 CoA (R12049, EC 2.3.1.-). Catalysed by acyl carrier protein: acpP (FO488_09170), FO488_09845.
- Indoleglycerol phosphate <=> Indole. Indoleglycerol phosphate <=> Indole + D-Glyceraldehyde 3-phosphate (R02340, EC 4.2.1.20). Catalysed by tryptophan synthase alpha chain: FO488_06340; tryptophan synthase beta chain: trpB; tryptophan synthase beta chain: FO488_06125.
- Nitrogen <=> Ammonia. 16 ATP + Nitrogen + 8 Reduced ferredoxin + 8 H+ + 16 H2O <=> 16 Orthophosphate + 16 ADP + 8 Oxidized ferredoxin + 2 Ammonia + Hydrogen (R05185, EC 1.18.6.1). Catalysed by nitrogenase molybdenum-iron protein alpha chain: FO488_11635, nifD (FO488_16845); nitrogenase iron protein NifH: nifH (FO488_06515), nifH (FO488_11680), FO488_12165, nifH (FO488_16850); nitrogenase molybdenum-iron protein beta chain: nifK (FO488_16840).
- CO2 <=> CO. CO + H2O + 2 Oxidized ferredoxin <=> CO2 + 2 Reduced ferredoxin + 2 H+ (R07157, EC 1.2.7.4). Catalysed by anaerobic carbon-monoxide dehydrogenase iron sulfur subunit: FO488_13205.
- CO2 <=> Formate. Formate + NADP+ <=> CO2 + NADPH + H+ (R00134, EC 1.17.1.10). Catalysed by formate dehydrogenase (NADP+) alpha subunit: FO488_01565.
- 5,10-Methylenetetrahydrofolate <=> 5-Methyltetrahydrofolate. 5-Methyltetrahydrofolate + NAD+ <=> 5,10-Methylenetetrahydrofolate + NADH + H+ (R07168, EC 1.5.1.54). Catalysed by methylenetetrahydrofolate reductase (NADH): FO488_11545; methionine synthase / methylenetetrahydrofolate reductase (NADH): FO488_00090.
- O-Phospho-4-hydroxy-L-threonine <=> 2-Amino-3-oxo-4-phosphonooxybutyrate. O-Phospho-4-hydroxy-L-threonine + NAD+ <=> 2-Amino-3-oxo-4-phosphonooxybutyrate + NADH + H+ (R05681, EC 1.1.1.262). Catalysed by 4-hydroxythreonine-4-phosphate dehydrogenase: pdxA (FO488_00645).
- 2-Amino-3-oxo-4-phosphonooxybutyrate <=> 3-Amino-2-oxopropyl phosphate. 2-Amino-3-oxo-4-phosphonooxybutyrate <=> 3-Amino-2-oxopropyl phosphate + CO2 (R07406, EC 1.1.1.262). Catalysed by 4-hydroxythreonine-4-phosphate dehydrogenase: pdxA.
- 3-Amino-2-oxopropyl phosphate <=> Pyridoxine phosphate. 3-Amino-2-oxopropyl phosphate + 1-Deoxy-D-xylulose 5-phosphate <=> Pyridoxine phosphate + Orthophosphate + 2 H2O (R05838, EC 2.6.99.2). Catalysed by pyridoxine 5-phosphate synthase: FO488_07835.
- Fumarate <=> Succinate. Fumarate + Coenzyme M + Coenzyme B <=> Succinate + Coenzyme M 7-mercaptoheptanoylthreonine-phosphate heterodisulfide (R10660, EC 1.3.4.1). Catalysed by fumarate reductase (CoM/CoB) subunit A: FO488_11755.
- D-Glyceraldehyde 3-phosphate <=> 3-Phospho-D-glycerate. D-Glyceraldehyde 3-phosphate + NADP+ + H2O <=> 3-Phospho-D-glycerate + NADPH + H+ (R01058, EC 1.2.1.9). Catalysed by glyceraldehyde-3-phosphate dehydrogenase (NADP+): FO488_11565.
- L-Threonine <=> 2-Oxobutanoate. L-Threonine <=> 2-Oxobutanoate + Ammonia (R00996, EC 4.3.1.19). Catalysed by threonine dehydratase: FO488_17355.
- S-Adenosyl-L-homocysteine <=> S-Ribosyl-L-homocysteine. S-Adenosyl-L-homocysteine + H2O <=> S-Ribosyl-L-homocysteine + Adenine (R00194, EC 3.2.2.9). Catalysed by adenosylhomocysteine nucleosidase: FO488_18655.
- 7,8-Dihydroneopterin 3'-triphosphate <=> 6-Pyruvoyltetrahydropterin. 7,8-Dihydroneopterin 3'-triphosphate <=> 6-Pyruvoyltetrahydropterin + Triphosphate (R04286, EC 4.2.3.12). Catalysed by 6-pyruvoyltetrahydropterin/6-carboxytetrahydropterin synthase: queD.
- Ammonia <=> L-Glutamine. ATP + L-Glutamate + Ammonia <=> ADP + Orthophosphate + L-Glutamine (R00253, EC 6.3.1.2). Catalysed by glutamine synthetase: glnA (FO488_09365).
- (2R)-3-Sulfolactate <=> 3-Sulfopyruvate. (2R)-3-Sulfolactate + NAD+ <=> 3-Sulfopyruvate + NADH + H+ (R07136, EC 1.1.1.37). Catalysed by malate dehydrogenase: mdh.
- L-Arginine <=> L-Ornithine + Urea. L-Arginine + H2O <=> L-Ornithine + Urea (R00551, EC 3.5.3.1). Catalysed by arginase: rocF (FO488_18900).
- D-Glyceraldehyde <=> D-Glycerate. D-Glyceraldehyde + H2O + Oxidized ferredoxin <=> D-Glycerate + H+ + Reduced ferredoxin (R08571, EC 1.2.7.5). Catalysed by aldehyde:ferredoxin oxidoreductase: FO488_12215.
- Sedoheptulose 7-phosphate <=> D-glycero-beta-D-manno-Heptose 7-phosphate (R05645, EC 5.3.1.28). Catalysed by D-sedoheptulose 7-phosphate isomerase: gmhA.
- D-glycero-beta-D-manno-Heptose 1,7-bisphosphate <=> D-glycero-beta-D-manno-Heptose 1-phosphate. D-glycero-beta-D-manno-Heptose 1,7-bisphosphate + H2O <=> D-glycero-beta-D-manno-Heptose 1-phosphate + Orthophosphate (R05647, EC 3.1.3.82). Catalysed by D-glycero-D-manno-heptose 1,7-bisphosphate phosphatase: gmhB.
- O-Phospho-L-homoserine <=> L-Threonine. O-Phospho-L-homoserine + H2O <=> L-Threonine + Orthophosphate (R01466, EC 4.2.3.1). Catalysed by threonine synthase: FO488_11815.
- L-Serine <=> Pyruvate. L-Serine <=> Pyruvate + Ammonia (R00220, EC 4.3.1.19). Catalysed by threonine dehydratase: FO488_17355.
- 8-Amino-7-(carboxyamino)nonanoate <=> Dethiobiotin. 8-Amino-7-(carboxyamino)nonanoate + ATP <=> Dethiobiotin + ADP + Orthophosphate (R12934, EC 6.3.3.3). Catalysed by dethiobiotin synthetase: bioD.
- GDP-mannose <=> GDP-4-dehydro-6-deoxy-D-mannose. GDP-mannose <=> GDP-4-dehydro-6-deoxy-D-mannose + H2O (R00888, EC 4.2.1.47). Catalysed by GDPmannose 4,6-dehydratase: gmd (FO488_01080), FO488_13845.
- 1D-myo-Inositol 3-phosphate <=> myo-Inositol. 1D-myo-Inositol 3-phosphate + H2O <=> myo-Inositol + Orthophosphate (R01187, EC 3.1.3.25). Catalysed by myo-inositol-1(or 4)-monophosphatase: FO488_00930.
- L-Arginine <=> Agmatine. L-Arginine <=> Agmatine + CO2 (R00566, EC 4.1.1.19). Catalysed by arginine decarboxylase: speA (FO488_14075).
- Sulfate <=> Adenylyl sulfate. ATP + Sulfate <=> Diphosphate + Adenylyl sulfate (R00529, EC 2.7.7.4). Catalysed by sulfate adenylyltransferase subunit 1: cysN (FO488_13655); sulfate adenylyltransferase subunit 2: cysD (FO488_13650).
- 3'-Phosphoadenylyl sulfate <=> Sulfite. Thioredoxin + 3'-Phosphoadenylyl sulfate <=> Thioredoxin disulfide + Sulfite + Adenosine 3',5'-bisphosphate (R02021, EC 1.8.4.8). Catalysed by phosphoadenosine phosphosulfate reductase: FO488_13640.
- 1-Acyl-sn-glycerol 3-phosphate <=> Phosphatidate. Phosphatidate + CoA <=> 1-Acyl-sn-glycerol 3-phosphate + Acyl-CoA (R02241, EC 2.3.1.51). Catalysed by 1-acyl-sn-glycerol-3-phosphate acyltransferase: FO488_15365, FO488_17860.
- (S)-1-Pyrroline-5-carboxylate <=> L-Proline. L-Proline + NAD+ <=> (S)-1-Pyrroline-5-carboxylate + NADH + H+ (R01248, EC 1.5.1.2). Catalysed by pyrroline-5-carboxylate reductase: proC.
- 3-Phospho-D-glycerate <=> 3-Phosphonooxypyruvate. 3-Phospho-D-glycerate + NAD+ <=> 3-Phosphonooxypyruvate + NADH + H+ (R01513, EC 1.1.1.95). Catalysed by D-3-phosphoglycerate dehydrogenase / 2-oxoglutarate reductase: FO488_10805.
- Succinate semialdehyde <=> Succinate. Succinate semialdehyde + NAD+ + H2O <=> Succinate + NADH + H+ (R00713, EC 1.2.1.16). Catalysed by succinate-semialdehyde dehydrogenase / glutarate-semialdehyde dehydrogenase: gabD.
- Succinate semialdehyde <=> Succinate. Succinate semialdehyde + NADP+ + H2O <=> Succinate + NADPH + H+ (R00714, EC 1.2.1.16, 1.2.1.79). Catalysed by succinate-semialdehyde dehydrogenase / glutarate-semialdehyde dehydrogenase: gabD.
- Fe-coproporphyrin III <=> Heme. Fe-coproporphyrin III + 2 S-Adenosyl-L-methionine <=> Heme + 2 CO2 + 2 5'-Deoxyadenosine + 2 L-Methionine (R12002, EC 1.3.98.6). Catalysed by AdoMet-dependent heme synthase: FO488_15400.
- L-Arogenate <=> L-Phenylalanine. L-Arogenate <=> L-Phenylalanine + H2O + CO2 (R00691, EC 4.2.1.51). Catalysed by chorismate mutase / prephenate dehydratase: pheA.
- UDP-glucuronate <=> UDP-D-xylose. UDP-glucuronate <=> UDP-D-xylose + CO2 (R01384, EC 4.1.1.35). Catalysed by UDP-glucuronate decarboxylase: FO488_05805.
- Starch <=> D-Glucose 1-phosphate. Starch + Orthophosphate <=> Amylose + D-Glucose 1-phosphate (R02111, EC 2.4.1.1). Catalysed by glycogen phosphorylase: FO488_07905; 4-alpha-glucanotransferase: malQ (FO488_08825).
- UDP-N-acetyl-alpha-D-glucosamine <=> UDP-N-acetyl-D-mannosamine (R00420, EC 5.1.3.14). Catalysed by UDP-N-acetylglucosamine 2-epimerase (non-hydrolysing): FO488_03055, FO488_17445.
- Ubiquinone + NADH + H+ => Ubiquinol + NAD+. Ubiquinone + NADH + H+ + 4 H+ <=> Ubiquinol + NAD+ + 4 H+ (R11945, EC 7.1.1.2). Catalysed by NADH-quinone oxidoreductase subunit D: nuoD (FO488_15555); NADH-quinone oxidoreductase subunit E: FO488_01955, nuoE (FO488_06190), FO488_15550; NADH-quinone oxidoreductase subunit F: FO488_01960, nuoF (FO488_06185), nuoF (FO488_15545); NADH-quinone oxidoreductase subunit G: nuoG (FO488_06175); NADH-quinone oxidoreductase subunit H: nuoH (FO488_01500), nuoH (FO488_15535); NADH-quinone oxidoreductase subunit I: nuoI (FO488_01510), nuoI (FO488_15530); NADH-quinone oxidoreductase subunit J: FO488_01515, FO488_15525; NADH-quinone oxidoreductase subunit K: nuoK (FO488_01520), nuoK (FO488_15520); NADH-quinone oxidoreductase subunit L: nuoL (FO488_01525), nuoL (FO488_15515); NADH-quinone oxidoreductase subunit M: FO488_01530, FO488_15510; NADH-quinone oxidoreductase subunit N: FO488_01535, FO488_15505; bidirectional [NiFe] hydrogenase diaphorase subunit: FO488_14275; bidirectional [NiFe] hydrogenase diaphorase subunit: FO488_14280; bidirectional [NiFe] hydrogenase diaphorase subunit: FO488_01965, hoxU (FO488_14285); NADH-quinone oxidoreductase subunit B/C/D: FO488_03170.
- D-Ribose 5-phosphate <=> 5-Phospho-alpha-D-ribose 1-diphosphate. ATP + D-Ribose 5-phosphate <=> AMP + 5-Phospho-alpha-D-ribose 1-diphosphate (R01049, EC 2.7.6.1). Catalysed by ribose-phosphate pyrophosphokinase: FO488_07510.
- 2-Oxoadipate <=> Glutaryl-CoA. 2-Oxoadipate + CoA + NAD+ <=> Glutaryl-CoA + CO2 + NADH + H+ (R01933, EC 1.2.1.-). Catalysed by dihydrolipoyl dehydrogenase: lpdA; 2-oxoglutarate dehydrogenase E2 component (dihydrolipoamide succinyltransferase): odhB.
- Malonyl-[acyl-carrier protein] + Hexadecanoyl-[acp] <=> 3-Oxostearoyl-[acp]. Hexadecanoyl-[acp] + Malonyl-[acyl-carrier protein] <=> 3-Oxostearoyl-[acp] + Acyl-carrier protein + CO2 (R07762, EC 2.3.1.179). Catalysed by 3-oxoacyl-[acyl-carrier-protein] synthase II: fabF, FO488_09775.
- 3-Oxostearoyl-[acp] <=> (3R)-3-Hydroxyoctadecanoyl-[acyl-carrier protein]. 3-Oxostearoyl-[acp] + NADPH + H+ <=> (3R)-3-Hydroxyoctadecanoyl-[acyl-carrier protein] + NADP+ (R07763, EC 1.1.1.100). Catalysed by 3-oxoacyl-[acyl-carrier protein] reductase: fabG, FO488_09780.
- (3R)-3-Hydroxyoctadecanoyl-[acyl-carrier protein] <=> (2E)-Octadecenoyl-[acp]. (3R)-3-Hydroxyoctadecanoyl-[acyl-carrier protein] <=> (2E)-Octadecenoyl-[acp] + H2O (R07764, EC 2.3.1.-, 4.2.1.-). Catalysed by 3-hydroxyacyl-[acyl-carrier-protein] dehydratase: fabZ, FO488_09765.
- (2E)-Octadecenoyl-[acp] <=> Octadecanoyl-[acyl-carrier protein]. (2E)-Octadecenoyl-[acp] + NADH + H+ <=> Octadecanoyl-[acyl-carrier protein] + NAD+ (R07765, EC 1.3.1.9). Catalysed by enoyl-[acyl-carrier protein] reductase I: FO488_14590.
- CoA <=> Acyl-carrier protein. CoA + Apo-[acyl-carrier protein] <=> Adenosine 3',5'-bisphosphate + Acyl-carrier protein (R01625, EC 2.7.8.7). Catalysed by holo-[acyl-carrier protein] synthase: FO488_07830.
- Acyl-carrier protein <=> Pantetheine 4'-phosphate. Acyl-carrier protein + H2O <=> Pantetheine 4'-phosphate + Apo-[acyl-carrier protein] (R01623, EC 3.1.4.14). Catalysed by acyl carrier protein phosphodiesterase: FO488_09360.
- Pantetheine 4'-phosphate <=> Dephospho-CoA. Dephospho-CoA + H2O <=> Pantetheine 4'-phosphate + AMP (R03036, EC 3.6.1.9). Catalysed by nucleoside triphosphate diphosphatase: mazG (FO488_09915).
- Propanoyl-CoA <=> Propanoyl phosphate. Propanoyl-CoA + Orthophosphate <=> Propanoyl phosphate + CoA (R00921, EC 2.3.1.8). Catalysed by phosphate acetyltransferase: pta.
- Propanoyl-CoA <=> (S)-Methylmalonyl-CoA. (S)-Methylmalonyl-CoA <=> Propanoyl-CoA + CO2 (R00923, EC 4.1.1.-). Catalysed by methylmalonyl-CoA decarboxylase: scpB (FO488_05230).
- Succinate <=> Fumarate. Succinate + 2 Ferricytochrome c <=> Fumarate + 2 Ferrocytochrome c (R13137, EC 1.3.2.4). Catalysed by fumarate reductase (cytochrome): FO488_03675.
- Fumarate <=> L-Aspartate. L-Aspartate <=> Fumarate + Ammonia (R00490, EC 4.3.1.1). Catalysed by aspartate ammonia-lyase: FO488_17705.
- L-Glutamate <=> L-Glutamine. L-Glutamine + H2O <=> L-Glutamate + Ammonia (R00256, EC 3.5.1.2, 6.3.5.5). Catalysed by carbamoyl-phosphate synthase large subunit: carB; carbamoyl-phosphate synthase small subunit: carA; phosphoribosylformylglycinamidine synthase subunit PurQ / glutaminase: FO488_10595.
- 2-Oxoglutarate <=> L-Glutamate. 2 L-Glutamate + NADP+ <=> L-Glutamine + 2-Oxoglutarate + NADPH + H+ (R00114, EC 1.4.1.13). Catalysed by glutamate synthase (NADPH) small chain: gltA, FO488_16425.
- L-Glutamate <=> (S)-1-Pyrroline-5-carboxylate. (S)-1-Pyrroline-5-carboxylate + NAD+ + 2 H2O <=> L-Glutamate + NADH + H+ (R00707, EC 1.2.1.88). Catalysed by RHH-type transcriptional regulator, proline utilization regulon repressor / proline dehydrogenase / delta 1-pyrroline-5-carboxylate dehydrogenase: pruA.
- (4R)-4-Hydroxy-2-oxoglutarate <=> L-erythro-4-Hydroxyglutamate. L-erythro-4-Hydroxyglutamate + 2-Oxoglutarate <=> (4R)-4-Hydroxy-2-oxoglutarate + L-Glutamate (R05052, EC 2.6.1.1). Catalysed by aspartate aminotransferase: FO488_07595.
- L-erythro-4-Hydroxyglutamate <=> L-1-Pyrroline-3-hydroxy-5-carboxylate. L-1-Pyrroline-3-hydroxy-5-carboxylate + NAD+ + 2 H2O <=> L-erythro-4-Hydroxyglutamate + NADH + H+ (R04444, EC 1.2.1.88). Catalysed by RHH-type transcriptional regulator, proline utilization regulon repressor / proline dehydrogenase / delta 1-pyrroline-5-carboxylate dehydrogenase: pruA.
- L-erythro-4-Hydroxyglutamate <=> L-1-Pyrroline-3-hydroxy-5-carboxylate. L-1-Pyrroline-3-hydroxy-5-carboxylate + NADP+ + 2 H2O <=> L-erythro-4-Hydroxyglutamate + NADPH + H+ (R04445, EC 1.2.1.88). Catalysed by RHH-type transcriptional regulator, proline utilization regulon repressor / proline dehydrogenase / delta 1-pyrroline-5-carboxylate dehydrogenase: pruA.
- L-erythro-4-Hydroxyglutamate <=> L-4-Hydroxyglutamate semialdehyde. L-erythro-4-Hydroxyglutamate + NADH + H+ <=> L-4-Hydroxyglutamate semialdehyde + NAD+ + H2O (R05051, EC 1.2.1.88). Catalysed by RHH-type transcriptional regulator, proline utilization regulon repressor / proline dehydrogenase / delta 1-pyrroline-5-carboxylate dehydrogenase: pruA.
- Glyoxylate <=> Glycolate. Glycolate + Acceptor <=> Glyoxylate + Reduced acceptor (R00476, EC 1.1.99.14). Catalysed by glycolate dehydrogenase FAD-linked subunit: FO488_01435, FO488_03940; glycolate dehydrogenase iron-sulfur subunit: FO488_03945, FO488_16420.
- Glycine <=> L-2-Amino-3-oxobutanoic acid. Acetyl-CoA + Glycine <=> CoA + L-2-Amino-3-oxobutanoic acid (R00371, EC 2.3.1.29). Catalysed by glycine C-acetyltransferase: bioF (FO488_08340).
- Glycine <=> L-Threonine. L-Threonine <=> Glycine + Acetaldehyde (R00751, EC 4.1.2.48). Catalysed by threonine aldolase: FO488_03220, ltaE (FO488_06005).
- Ammonia <=> Hydroxylamine. Ammonia + NAD+ + H2O <=> Hydroxylamine + NADH + H+ (R00143, EC 1.7.99.1). Catalysed by hydroxylamine reductase: hcp (FO488_18685).
- Acetate <=> Acetyl-CoA. Acetyl-CoA + H2O <=> CoA + Acetate (R00227, EC 3.1.2.1). Catalysed by acetyl-CoA hydrolase: FO488_00065, FO488_04760.
- alpha-D-Ribose 1,2-cyclic phosphate 5-phosphate <=> D-Ribose 1,5-bisphosphate. alpha-D-Ribose 1,2-cyclic phosphate 5-phosphate + H2O <=> D-Ribose 1,5-bisphosphate (R10205, EC 3.1.4.55). Catalysed by phosphoribosyl 1,2-cyclic phosphate phosphodiesterase: FO488_01990, FO488_17985.
- (S)-Lactate <=> (R)-Lactate (R01450, EC 5.1.2.1). Catalysed by lactate racemase: larA (FO488_03245).
- Acetyl phosphate <=> Acetate. Acetyl phosphate + H2O <=> Acetate + Orthophosphate (R00317, EC 3.6.1.7). Catalysed by acylphosphatase: FO488_01490.
- Pyruvate <=> L-Cysteine. L-Cysteine + H2O <=> Hydrogen sulfide + Pyruvate + Ammonia (R00782, EC 4.4.1.13). Catalysed by cysteine-S-conjugate beta-lyase: FO488_13730, FO488_13735; cysteine-S-conjugate beta-lyase: FO488_11930.
- L-Cystine <=> Thiocysteine. L-Cystine + H2O <=> Pyruvate + Ammonia + Thiocysteine (R02408, EC 4.4.1.13). Catalysed by cysteine-S-conjugate beta-lyase: FO488_13730, FO488_13735; cysteine-S-conjugate beta-lyase: FO488_11930.
- L-Cysteate <=> 3-Sulfopyruvate. L-Cysteate + 2-Oxoglutarate <=> 3-Sulfopyruvate + L-Glutamate (R02433, EC 2.6.1.1). Catalysed by aspartate aminotransferase: FO488_07595.
- Pyruvate <=> Mercaptopyruvate. Mercaptopyruvate + Thioredoxin <=> Hydrogen sulfide + Pyruvate + Thioredoxin disulfide (R03105, EC 2.8.1.2). Catalysed by thiosulfate/3-mercaptopyruvate sulfurtransferase: FO488_05335, FO488_11715.
- 3-Sulfinylpyruvate <=> 3-Sulfino-L-alanine. 3-Sulfino-L-alanine + 2-Oxoglutarate <=> 3-Sulfinylpyruvate + L-Glutamate (R02619, EC 2.6.1.1). Catalysed by aspartate aminotransferase: FO488_07595.
- L-Cysteine + [Enzyme]-cysteine <=> [Enzyme]-S-sulfanylcysteine. [Enzyme]-cysteine + L-Cysteine <=> [Enzyme]-S-sulfanylcysteine + L-Alanine (R07460, EC 2.8.1.7). Catalysed by cysteine desulfurase: nifS (FO488_11005).
- Mercaptopyruvate <=> L-Cysteine. L-Cysteine + 2-Oxoglutarate <=> Mercaptopyruvate + Glutamate (R00896, EC 2.6.1.1). Catalysed by aspartate aminotransferase: FO488_07595.
- Phosphoenolpyruvate <=> Pyruvate. Nucleoside triphosphate + Pyruvate <=> NDP + Phosphoenolpyruvate (R02320, EC 2.7.1.40). Catalysed by pyruvate kinase: pyk.
- Oxaloacetate <=> L-Aspartate. L-Aspartate + H2O + Oxygen <=> Oxaloacetate + Ammonia + Hydrogen peroxide (R00357, EC 1.4.3.16). Catalysed by L-aspartate oxidase: nadB.
- L-Threonine O-3-phosphate <=> D-1-Aminopropan-2-ol O-phosphate. L-Threonine O-3-phosphate <=> D-1-Aminopropan-2-ol O-phosphate + CO2 (R06530, EC 4.1.1.81). Catalysed by threonine-phosphate decarboxylase: FO488_14035.
- Glyoxylate <=> Glycolate. Glycolate + NAD+ <=> Glyoxylate + NADH + H+ (R00717, EC 1.1.1.29). Catalysed by glycerate dehydrogenase: FO488_09350.
- 2-Oxoglutarate <=> Succinyl-CoA. 2-Oxoglutarate + CoA + NAD+ <=> Succinyl-CoA + CO2 + NADH + H+ (R08549, EC 1.2.1.105). Catalysed by 2-oxoglutarate dehydrogenase E1 component: FO488_07400; dihydrolipoyl dehydrogenase: lpdA; 2-oxoglutarate dehydrogenase E2 component (dihydrolipoamide succinyltransferase): odhB.
- D-Glutamate <=> D-Glutamine. D-Glutamine + H2O <=> D-Glutamate + Ammonia (R01579, EC 3.5.1.2). Catalysed by phosphoribosylformylglycinamidine synthase subunit PurQ / glutaminase: FO488_10595.
- (S)-3-Hydroxyisobutyrate <=> (S)-Methylmalonate semialdehyde. (S)-3-Hydroxyisobutyrate + NAD+ <=> (S)-Methylmalonate semialdehyde + NADH + H+ (R05066, EC 1.1.1.31). Catalysed by 3-hydroxyisobutyrate dehydrogenase: FO488_04510, FO488_15105.
- L-Phenylalanine <=> 2-Phenylacetamide. L-Phenylalanine + Oxygen <=> 2-Phenylacetamide + CO2 (R00698, EC 1.11.1.21). Catalysed by catalase-peroxidase: katG (FO488_16830).
- 4-Coumaryl alcohol <=> p-Hydroxyphenyl lignin (R04007, EC 1.11.1.21). Catalysed by catalase-peroxidase: katG.
- Coniferyl alcohol <=> Guaiacyl lignin (R02596, EC 1.11.1.21). Catalysed by catalase-peroxidase: katG.
- Sinapyl alcohol <=> Syringyl lignin (R03919, EC 1.11.1.21). Catalysed by catalase-peroxidase: katG.
- Itaconate <=> Itaconyl-CoA. ATP + Itaconate + CoA <=> ADP + Orthophosphate + Itaconyl-CoA (R02404, EC 6.2.1.5). Catalysed by succinyl-CoA synthetase beta subunit: sucC.
- Glycerone phosphate <=> Methylglyoxal. Glycerone phosphate <=> Methylglyoxal + Orthophosphate (R01016, EC 4.2.3.3). Catalysed by methylglyoxal synthase: FO488_09135.
- D-Fructose 6-phosphate <=> D-Fructose 1,6-bisphosphate. Diphosphate + D-Fructose 6-phosphate <=> Orthophosphate + D-Fructose 1,6-bisphosphate (R00764, EC 2.7.1.90). Catalysed by ATP-dependent phosphofructokinase / diphosphate-dependent phosphofructokinase: FO488_06375, FO488_07450.
- GTP <=> GMP. GTP + H2O <=> GMP + Diphosphate (R00426, EC 3.6.1.9). Catalysed by nucleoside triphosphate diphosphatase: mazG.
- GTP <=> Guanosine 3'-diphosphate 5'-triphosphate. ATP + GTP <=> AMP + Guanosine 3'-diphosphate 5'-triphosphate (R00429, EC 2.7.6.5). Catalysed by GTP diphosphokinase / guanosine-3',5'-bis(diphosphate) 3'-diphosphatase: FO488_11835.
- Guanosine 3'-diphosphate 5'-triphosphate <=> Guanosine 3',5'-bis(diphosphate). Guanosine 3'-diphosphate 5'-triphosphate + H2O <=> Guanosine 3',5'-bis(diphosphate) + Orthophosphate (R03409, EC 3.6.1.11, 3.6.1.40). Catalysed by exopolyphosphatase / guanosine-5'-triphosphate,3'-diphosphate pyrophosphatase: FO488_10020, FO488_12970.
- Guanosine 3',5'-bis(diphosphate) <=> GDP. Guanosine 3',5'-bis(diphosphate) + H2O <=> GDP + Diphosphate (R00336, EC 3.1.7.2). Catalysed by GTP diphosphokinase / guanosine-3',5'-bis(diphosphate) 3'-diphosphatase: FO488_11835.
- GDP <=> GTP. GTP + Pyruvate <=> GDP + Phosphoenolpyruvate (R00430, EC 2.7.1.40). Catalysed by pyruvate kinase: pyk.
- GTP <=> 3',5'-Cyclic GMP. GTP <=> 3',5'-Cyclic GMP + Diphosphate (R00434, EC 4.6.1.1). Catalysed by adenylate cyclase: FO488_01455.
- Guanine <=> GMP. GMP + Diphosphate <=> Guanine + 5-Phospho-alpha-D-ribose 1-diphosphate (R01229, EC 2.4.2.8). Catalysed by hypoxanthine phosphoribosyltransferase: FO488_02890.
- Xanthine <=> Xanthosine 5'-phosphate. Xanthosine 5'-phosphate + Diphosphate <=> Xanthine + 5-Phospho-alpha-D-ribose 1-diphosphate (R02142, EC 2.4.2.8). Catalysed by hypoxanthine phosphoribosyltransferase: FO488_02890.
- Xanthosine 5'-phosphate <=> Xanthosine. Xanthosine 5'-phosphate + H2O <=> Xanthosine + Orthophosphate (R02719, EC 3.1.3.5). Catalysed by 5'/3'-nucleotidase: surE.
- Xanthosine <=> Xanthine. Xanthosine + Orthophosphate <=> Xanthine + alpha-D-Ribose 1-phosphate (R02297, EC 2.4.2.1). Catalysed by purine/pyrimidine-nucleoside phosphorylase: FO488_01745.
- dGTP <=> dGMP. dGTP + H2O <=> dGMP + Diphosphate (R01855, EC 3.6.1.-). Catalysed by XTP/dITP diphosphohydrolase: FO488_11305.
- dGTP <=> Deoxyguanosine. dGTP + H2O <=> Deoxyguanosine + Triphosphate (R01856, EC 3.1.5.1). Catalysed by dGTPase: FO488_07470.
- Deoxyguanosine <=> dGMP. dGMP + H2O <=> Deoxyguanosine + Orthophosphate (R01968, EC 3.1.3.5, 3.1.3.89). Catalysed by 5'/3'-nucleotidase: surE; 5'-deoxynucleotidase: FO488_07475.
- Tetrahydrofolate <=> 10-Formyltetrahydrofolate. L-Methionyl-tRNA + 10-Formyltetrahydrofolate <=> Tetrahydrofolate + N-Formylmethionyl-tRNA (R03940, EC 2.1.2.9). Catalysed by methionyl-tRNA formyltransferase: FO488_16565.
- Tetrahydrofolate <=> 5,10-Methenyltetrahydrofolate. 5'-Phosphoribosylglycinamide + 5,10-Methenyltetrahydrofolate + H2O <=> 5'-Phosphoribosyl-N-formylglycinamide + Tetrahydrofolate (R04326, EC 2.1.2.2). Catalysed by phosphoribosylglycinamide formyltransferase 1: FO488_08605.
- L-Methionine <=> Methanethiol. O-Acetyl-L-homoserine + Methanethiol <=> L-Methionine + Acetate (R00651, EC 2.5.1.49). Catalysed by O-acetylhomoserine (thiol)-lyase: FO488_10070, FO488_11710, FO488_13590.
- Thiosulfate <=> Sulfite. Thiosulfate + Cyanide ion <=> Sulfite + Thiocyanate (R01931, EC 2.8.1.1). Catalysed by thiosulfate/3-mercaptopyruvate sulfurtransferase: FO488_05335, FO488_11715; thiosulfate sulfurtransferase: FO488_14425.
- Adenylyl sulfate <=> P1,P4-Bis(5'-adenosyl)tetraphosphate. Adenylyl sulfate + ATP <=> Sulfate + P1,P4-Bis(5'-adenosyl)tetraphosphate (R01618, EC 2.7.7.53). Catalysed by ATP adenylyltransferase: FO488_06775.
- Adenosine <=> Adenine. Adenosine + Orthophosphate <=> Adenine + alpha-D-Ribose 1-phosphate (R01561, EC 2.4.2.1). Catalysed by purine-nucleoside/S-methyl-5'-thioadenosine phosphorylase / adenosine deaminase: pgeF; purine/pyrimidine-nucleoside phosphorylase: FO488_01745.
- AMP <=> Adenine. AMP + Diphosphate <=> Adenine + 5-Phospho-alpha-D-ribose 1-diphosphate (R00190, EC 2.4.2.7). Catalysed by adenine phosphoribosyltransferase: FO488_05965.
- P1,P4-Bis(5'-adenosyl)tetraphosphate <=> ADP. ADP + ATP <=> Orthophosphate + P1,P4-Bis(5'-adenosyl)tetraphosphate (R00126, EC 2.7.7.53). Catalysed by ATP adenylyltransferase: FO488_06775.
- ATP <=> AMP. ATP + H2O <=> AMP + Diphosphate (R00087, EC 3.6.1.9). Catalysed by nucleoside triphosphate diphosphatase: mazG.
- ATP <=> 3',5'-Cyclic AMP. ATP <=> 3',5'-Cyclic AMP + Diphosphate (R00089, EC 4.6.1.1). Catalysed by adenylate cyclase: FO488_01455.
- dATP <=> dADP. dATP + Pyruvate <=> dADP + Phosphoenolpyruvate (R01138, EC 2.7.1.40). Catalysed by pyruvate kinase: pyk.
- dADP <=> dAMP. ATP + dAMP <=> ADP + dADP (R01547, EC 2.7.4.3). Catalysed by adenylate kinase: FO488_07100.
